One subsystem of AGORA2 Vibrio furnissii NCTC 11218, a genome-scale metabolic model of Vibrio furnissii NCTC 11218, version 2.01: 24 reactions and 37 genes.

- L-aspartate + ATP -> 4-Phospho-L-aspartate + ADP in the cytosol. aspartate kinase, irreversible, encoded by 903510.3.peg.2808 or 903510.3.peg.2887 or 903510.3.peg.3030 or 903510.3.peg.551.
- L-Aspartate 4-semialdehyde + NADP+ + phosphate <-> 4-Phospho-L-aspartate + H+ + NADPH in the cytosol. aspartate-semialdehyde dehydrogenase (EC 1.2.1.11), encoded by 903510.3.peg.1166 or 903510.3.peg.1241.
- Choline + NAD+ -> betaine aldehyde + H+ + NADH in the cytosol. choline dehydrogenase (EC 1.1.1.-, 1.1.1.1), encoded by g.3645.peg.2646 or (g.3645.peg.3084 or g.3645.peg.3400 or g.3645.peg.426 or g.3645.peg.2862).
- betaine aldehyde + H2O + NAD+ -> glycine betaine + 2 H+ + NADH in the cytosol. betaine-aldehyde dehydrogenase (EC 1.2.1.8), encoded by g.3645.peg.2617 or g.3645.peg.2253.
- betaine aldehyde + H2O + NADP+ -> glycine betaine + 2 H+ + NADPH in the cytosol. betaine-aldehyde dehydrogenase (EC 1.2.1.8), encoded by g.3645.peg.2253 or g.3645.peg.2617.
- L-homoserine + NAD+ <-> L-Aspartate 4-semialdehyde + H+ + NADH in the cytosol. homoserine dehydrogenase (NADH) (EC 1.1.1.3), encoded by 903510.3.peg.2808 or 903510.3.peg.551.
- L-homoserine + NADP+ <-> L-Aspartate 4-semialdehyde + H+ + NADPH in the cytosol. homoserine dehydrogenase (NADPH) (EC 1.1.1.3), encoded by 903510.3.peg.2808 or 903510.3.peg.551.
- ATP + L-homoserine -> ADP + H+ + O-phosphonato-L-homoserine(2-) in the cytosol. homoserine kinase (EC 2.7.1.39), encoded by 903510.3.peg.2807.
- H2O + O-phosphonato-L-homoserine(2-) -> phosphate + L-threonine in the cytosol. Threonine Synthase (EC 4.2.3.1), encoded by 903510.3.peg.2806.
- L-threonine -> Acetaldehyde + Glycine in the cytosol. Threonine aldolase, encoded by 903510.3.peg.4137 or 903510.3.peg.4411.
- Glycine + H+ + Lipoylprotein -> S-Aminomethyldihydrolipoylprotein + CO2 in the cytosol. glycine-cleavage complex (EC 1.4.4.2), encoded by g.3645.peg.3549.
- S-Aminomethyldihydrolipoylprotein + 5,6,7,8-Tetrahydrofolate -> Dihydrolipolprotein + 5,10-Methylenetetrahydrofolate + Ammonium in the cytosol. glycine cleavage complex (EC 2.1.2.10), encoded by (g.3645.peg.3735 and g.3645.peg.3756) or g.3645.peg.460.
- Dihydrolipolprotein + NAD+ -> H+ + Lipoylprotein + NADH in the cytosol. glycine-cleavage complex (EC 1.8.1.4), encoded by (g.3645.peg.3756 and g.3645.peg.3549) or (unknown gene and g.3645.peg.3756 and unknown gene).
- Acetyl-CoA + Glycine <-> L-2-amino-3-oxobutanoic acid + CoA in the cytosol. glycine C-acetyltransferase (EC 2.3.1.29), encoded by 903510.3.peg.3605.
- NAD+ + L-threonine -> L-2-amino-3-oxobutanoic acid + H+ + NADH in the cytosol. L-threonine dehydrogenase (EC 1.1.1.103), encoded by 903510.3.peg.3604.
- L-threonine -> 2-Oxobutanoate + Ammonium in the cytosol. L-Threonine Deaminase (EC 4.3.1.19), encoded by 903510.3.peg.274.
- 3-Phospho-D-glycerate + NAD+ <-> 3-phosphonatooxypyruvate(3-) + H+ + NADH in the cytosol. 3-Phospho-D-glycerateNAD+ 2-oxidoreductase (EC 1.1.1.95), encoded by 903510.3.peg.3144 or 903510.3.peg.3633 or 903510.3.peg.776 or 903510.3.peg.82.
- 3-phosphonatooxypyruvate(3-) + L-glutamate -> 2-Oxoglutarate + O-Phospho-L-serine in the cytosol. Phosphoserine Transaminase (EC 2.6.1.52), encoded by 903510.3.peg.2218.
- H2O + O-Phospho-L-serine -> phosphate + L-serine in the cytosol. Phosphoserine Phosphatase (L-Serine) (EC 3.1.3.3), encoded by 903510.3.peg.2787 or 903510.3.peg.4174.
- L-serine + 5,6,7,8-Tetrahydrofolate -> Glycine + H2O + 5,10-Methylenetetrahydrofolate in the cytosol. glycine hydroxymethyltransferase, encoded by 903510.3.peg.2572 or 903510.3.peg.4377.
- Pyruvate + L-serine <-> L-alanine + 3-hydroxypyruvate in the cytosol. serine-pyruvate aminotransferase (EC 2.6.1.51), encoded by (g.3645.peg.2802 or g.3645.peg.2702) and (g.3645.peg.2702 or g.3645.peg.2802).
- H+ + 3-hydroxypyruvate + NADH <-> D-glycerate + NAD+ in the cytosol. glycerate dehydrogenase (EC 1.1.1.29), encoded by g.3645.peg.4346 or g.3645.peg.4346.
- H+ + 3-hydroxypyruvate + NADPH <-> D-glycerate + NADP+ in the cytosol. Glycerate dehydrogenase (NADP) (EC 1.1.1.79, 1.1.1.81), encoded by g.3645.peg.4346 or g.3645.peg.4346.
- D-serine -> Ammonium + Pyruvate in the cytosol. d_Serine deaminase (EC 4.3.1.18), encoded by g.3645.peg.3013.

Genes: 903510.3.peg.1166, 903510.3.peg.1241, 903510.3.peg.2808, 903510.3.peg.2887, 903510.3.peg.3030, 903510.3.peg.551, g.3645.peg.2617, g.3645.peg.2253, g.3645.peg.2646, g.3645.peg.3084, g.3645.peg.3400, g.3645.peg.426, g.3645.peg.2862, g.3645.peg.3549, g.3645.peg.3735, g.3645.peg.3756, g.3645.peg.460, 903510.3.peg.2572, 903510.3.peg.4377, 903510.3.peg.3605, g.3645.peg.4346, 903510.3.peg.2807, 903510.3.peg.3144, 903510.3.peg.3633, 903510.3.peg.776, 903510.3.peg.82, 903510.3.peg.2218, 903510.3.peg.2787, 903510.3.peg.4174, g.3645.peg.3013, g.3645.peg.2802, g.3645.peg.2702, 903510.3.peg.4137, 903510.3.peg.4411, 903510.3.peg.3604, 903510.3.peg.274, 903510.3.peg.2806

Subsystem: Glycine, serine, alanine, and threonine metabolism